Pathway: C5-Branched dibasic acid metabolism - Azotobacter vinelandii CA
KEGG pathway avl00660
Organism: Azotobacter vinelandii CA (Prokaryotes > Bacteria > other Gammaproteobacteria > Azotobacter)
The steps and any description are KEGG's general ones. This genome's genes are matched to them by orthology.
Class: Metabolism > Carbohydrate metabolism

## Isoleucine biosynthesis, pyruvate => 2-oxobutanoate (module M00535, partly present)
1. Pyruvate => (R)-2-Methylmalate. Reaction R07399. No gene is listed for this step.
2. (R)-2-Methylmalate <=> 2-Methylmaleate. (R)-2-Methylmalate <=> 2-Methylmaleate + H2O (R03896, EC 4.2.1.35). Catalysed by 3-isopropylmalate/(R)-2-methylmalate dehydratase large subunit: leuC2 (AvCA_09810), leuC (AvCA_34280); 3-isopropylmalate/(R)-2-methylmalate dehydratase small subunit: leuD2 (AvCA_09800), leuD (AvCA_34270).
3. 2-Methylmaleate <=> D-erythro-3-Methylmalate. 2-Methylmaleate + H2O <=> D-erythro-3-Methylmalate (R03898, EC 4.2.1.35). Catalysed by 3-isopropylmalate/(R)-2-methylmalate dehydratase large subunit: leuC2, leuC; 3-isopropylmalate/(R)-2-methylmalate dehydratase small subunit: leuD2, leuD.
4. D-erythro-3-Methylmalate <=> 2-Oxobutanoate. 2-Oxobutanoate + CO2 + NADH + H+ <=> D-erythro-3-Methylmalate + NAD+ (R00994, EC 1.1.1.85). Catalysed by 3-isopropylmalate dehydrogenase: leuB (AvCA_34260).

## Further reactions
Pyruvate => Parapyruvate. Parapyruvate <=> 2 Pyruvate (R00008, EC 4.1.3.17). Catalysed by 4-hydroxy-4-methyl-2-oxoglutarate aldolase: AvCA_31280.
Pyruvate => (S)-2-Acetolactate. (S)-2-Acetolactate + CO2 <=> 2 Pyruvate (R00226, EC 2.2.1.6). Catalysed by acetolactate synthase I/II/III large subunit: ilvI (AvCA_42520); acetolactate synthase I/III small subunit: ilvH (AvCA_42510).
Itaconate <=> Itaconyl-CoA. ATP + Itaconate + CoA <=> ADP + Orthophosphate + Itaconyl-CoA (R02404, EC 6.2.1.5). Catalysed by succinyl-CoA synthetase alpha subunit: sucC (AvCA_29730); succinyl-CoA synthetase beta subunit: AvCA_29740.
(3S)-Citramalyl-CoA <=> Pyruvate. (3S)-Citramalyl-CoA <=> Acetyl-CoA + Pyruvate (R00237, EC 4.1.3.25). Catalysed by (S)-citramalyl-CoA lyase: AvCA_34570.
